One subsystem of AGORA2 Streptococcus agalactiae CJB111, a genome-scale metabolic model of Streptococcus agalactiae CJB111, version 2.01: 4 reactions and 4 genes.

reaction | equation | compartment | EC | gene rule | PMID
GTP Cyclohydrolase I | GTP + H2O => 7,8-dihydroneopterin 3-triphosphate(4-) + Formate + H+ | cytosol | 3.5.4.16 | 342617.4.15_1.peg | -
Tetrahydrobiopterin-4A-Carbinolamine Dehydratase | 4a-hydroxytetrahydrobiopterin => 6,7-dihydrobiopterin + H2O | cytosol | - | WP_000403414.1 | -
6, 7-Dihydropteridine Reductase | 6,7-dihydrobiopterin + H+ + NADH => NAD+ + 5,6,7,8-tetrahydrobiopterin | cytosol | 1.5.1.34 | SAM_RS04910 or SAM_RS10300 | -
NADPH:6, 7-Dihydropteridine Oxidoreductase Ec:1.5.1.34 | 6,7-dihydrobiopterin + H+ + NADPH => NADP+ + 5,6,7,8-tetrahydrobiopterin | cytosol | - | SAM_RS04910 or SAM_RS10300 | -

Subsystem: Tetrahydrobiopterin metabolism